A KEGG organism pathway
Organism: Bacillus thuringiensis serovar kurstaki HD-1 (Prokaryotes > Bacteria > Bacilli > Bacillus)
Derived from the reference map by orthology, which does not show that the pathway is active here.

## Reactions
  Homogentisate => 4-Maleylacetoacetate. Homogentisate + Oxygen <=> 4-Maleylacetoacetate (R02519, EC 1.13.11.5). Catalysed by homogentisate 1,2-dioxygenase: BTK_01200.
  Acrylamide => Acrylic acid. Acrylic acid + Ammonia <=> Acrylamide + H2O (R05551, EC 3.5.1.4). Catalysed by amidase: BTK_16820, BTK_11290.
  3-Vinylcatechol => 2-Hydroxy-6-oxoocta-2,4,7-trienoate. 3-Vinylcatechol + Oxygen <=> 2-Hydroxy-6-oxoocta-2,4,7-trienoate (R05404, EC 1.13.11.2). Catalysed by catechol 2,3-dioxygenase: BTK_18705, BTK_22990.
  2-Phenylacetamide => Phenylacetic acid. 2-Phenylacetamide + H2O <=> Phenylacetic acid + Ammonia (R02540, EC 3.5.1.4). Catalysed by amidase: BTK_16820, BTK_11290.

This pathway is Styrene degradation - Bacillus thuringiensis serovar kurstaki HD-1.
KEGG pathway bthi00643
Class: Metabolism > Xenobiotics biodegradation and metabolism
